A KEGG organism pathway
Organism: Bacillus rossius redtenbacheri (Eukaryotes > Animals > Insects > other Insecta)
Derived from the reference map by orthology, which does not show that the pathway is active here.

Reactions
  epsilon-Caprolactone => 6-Hydroxyhexanoic acid. epsilon-Caprolactone + H2O <=> 6-Hydroxyhexanoic acid (R03751, EC 3.1.1.17). Catalysed by gluconolactonase: 134535400, 134535588, 134542004, 134542009, 134542312.
  6-Hydroxyhexanoic acid => Adipate semialdehyde. 6-Hydroxyhexanoic acid + NADP+ <=> Adipate semialdehyde + NADPH + H+ (R05231, EC 1.1.1.2). Catalysed by alcohol dehydrogenase (NADP+): 134530058, 134530172, 134531103, 134531491, 134531618, 134531748, 134532067, 134535980, 134536016, 134536017.
  1-Hydroxymethylnaphthalene => 1-Naphthaldehyde. 1-Hydroxymethylnaphthalene + NAD+ <=> 1-Naphthaldehyde + NADH + H+ (R06917, EC 1.1.1.1). Catalysed by S-(hydroxymethyl)glutathione dehydrogenase / alcohol dehydrogenase: Fdh (134539717).
  (2-Naphthyl)methanol => 2-Naphthaldehyde. (2-Naphthyl)methanol + NAD+ <=> 2-Naphthaldehyde + NADH + H+ (R06927, EC 1.1.1.1). Catalysed by S-(hydroxymethyl)glutathione dehydrogenase / alcohol dehydrogenase: Fdh.

Name of this pathway: Degradation of aromatic compounds - Bacillus rossius redtenbacheri
KEGG pathway bror01220
Class: Pathway map
